Citrate cycle (TCA cycle) - Salmonella enterica subsp. enterica serovar Heidelberg SL476
KEGG pathway seh00020
Organism: Salmonella enterica subsp. enterica serovar Heidelberg SL476 (Prokaryotes > Bacteria > Enterobacteria > Salmonella)
Derived from the reference map by orthology, which does not show that the pathway is active here.
Class: Metabolism > Carbohydrate metabolism

The citrate cycle (TCA cycle, Krebs cycle) is an important aerobic pathway for the final steps of the oxidation of carbohydrates and fatty acids. The cycle starts with acetyl-CoA, the activated form of acetate, derived from glycolysis and pyruvate oxidation for carbohydrates and from beta oxidation of fatty acids. The two-carbon acetyl group in acetyl-CoA is transferred to the four-carbon compound of oxaloacetate to form the six-carbon compound of citrate. In a series of reactions two carbons in citrate are oxidized to CO2 and the reaction pathway supplies NADH for use in the oxidative phosphorylation and other metabolic processes. The pathway also supplies important precursor metabolites including 2-oxoglutarate. At the end of the cycle the remaining four-carbon part is transformed back to oxaloacetate. According to the genome sequence data, many organisms seem to lack genes for the full cycle, but contain genes for specific segments.

Citrate cycle (TCA cycle, Krebs cycle) (module M00009, complete in this genome)
(1) Acetyl-CoA + Oxaloacetate <=> Citrate. Citrate + CoA <=> Acetyl-CoA + H2O + Oxaloacetate (R00351, EC 2.3.3.1). Catalysed by citrate synthase: gltA (SeHA_C0854).
(2) Citrate <=> Isocitrate. Citrate <=> cis-Aconitate + H2O (R01325, EC 4.2.1.3). Catalysed by aconitate hydratase: acnA (SeHA_C1899); aconitate hydratase 2 / 2-methylisocitrate dehydratase: acnB (SeHA_C0173). Then: Isocitrate <=> cis-Aconitate + H2O (R01900, EC 4.2.1.3). Catalysed by aconitate hydratase: acnA; aconitate hydratase 2 / 2-methylisocitrate dehydratase: acnB. Alternatively: Citrate <=> Isocitrate (R01324, EC 4.2.1.3). Catalysed by aconitate hydratase: acnA; aconitate hydratase 2 / 2-methylisocitrate dehydratase: acnB.
(3) Isocitrate => 2-Oxoglutarate. Isocitrate + NADP+ <=> Oxalosuccinate + NADPH + H+ (R01899, EC 1.1.1.42). Catalysed by isocitrate dehydrogenase: icd (SeHA_C1355). Then: Oxalosuccinate <=> 2-Oxoglutarate + CO2 (R00268, EC 1.1.1.42). Catalysed by isocitrate dehydrogenase: icd. Alternatively: Isocitrate + NADP+ <=> 2-Oxoglutarate + CO2 + NADPH + H+ (R00267, EC 1.1.1.42). Catalysed by isocitrate dehydrogenase: icd.
(4) 2-Oxoglutarate + Enzyme N6-(lipoyl)lysine => [Dihydrolipoyllysine-residue succinyltransferase] S-succinyldihydrolipoyllysine. 2-Oxoglutarate + Thiamin diphosphate <=> 3-Carboxy-1-hydroxypropyl-ThPP + CO2 (R00621, EC 1.2.4.2). Catalysed by 2-oxoglutarate dehydrogenase E1 component: sucA (SeHA_C0859). Then: 3-Carboxy-1-hydroxypropyl-ThPP + Enzyme N6-(lipoyl)lysine <=> [Dihydrolipoyllysine-residue succinyltransferase] S-succinyldihydrolipoyllysine + Thiamin diphosphate (R03316, EC 1.2.4.2). Catalysed by 2-oxoglutarate dehydrogenase E1 component: sucA. Alternatively: 2-Oxoglutarate + Enzyme N6-(lipoyl)lysine <=> [Dihydrolipoyllysine-residue succinyltransferase] S-succinyldihydrolipoyllysine + CO2 (R01700, EC 1.2.4.2). Catalysed by 2-oxoglutarate dehydrogenase E1 component: sucA.
(5) [Dihydrolipoyllysine-residue succinyltransferase] S-succinyldihydrolipoyllysine <=> Succinyl-CoA + Enzyme N6-(dihydrolipoyl)lysine. Succinyl-CoA + Enzyme N6-(dihydrolipoyl)lysine <=> CoA + [Dihydrolipoyllysine-residue succinyltransferase] S-succinyldihydrolipoyllysine (R02570, EC 2.3.1.61). Catalysed by 2-oxoglutarate dehydrogenase E2 component (dihydrolipoamide succinyltransferase): sucB (SeHA_C0860).
(6) Enzyme N6-(dihydrolipoyl)lysine <=> Enzyme N6-(lipoyl)lysine. Enzyme N6-(dihydrolipoyl)lysine + NAD+ <=> Enzyme N6-(lipoyl)lysine + NADH + H+ (R07618, EC 1.8.1.4). Catalysed by dihydrolipoyl dehydrogenase: lpdA (SeHA_C0168).
(7) Succinyl-CoA <=> Succinate. ATP + Succinate + CoA <=> ADP + Orthophosphate + Succinyl-CoA (R00405, EC 6.2.1.5). Catalysed by succinyl-CoA synthetase alpha subunit: SeHA_C0862; succinyl-CoA synthetase beta subunit: sucC (SeHA_C0861).
(8) Succinate <=> Fumarate. Quinone + Succinate <=> Hydroquinone + Fumarate (R02164, EC 1.3.5.1). Catalysed by succinate dehydrogenase flavoprotein subunit: sdhA (SeHA_C0857); succinate dehydrogenase iron-sulfur subunit: SeHA_C0858; succinate dehydrogenase cytochrome b subunit: sdhC (SeHA_C0855); succinate dehydrogenase membrane anchor subunit: sdhD (SeHA_C0856); succinate dehydrogenase flavoprotein subunit: frdA (SeHA_C4761); succinate dehydrogenase iron-sulfur subunit: frdB (SeHA_C4760); succinate dehydrogenase subunit C: frdC (SeHA_C4759); succinate dehydrogenase subunit D: SeHA_C4758.
(9) Fumarate <=> (S)-Malate. (S)-Malate <=> Fumarate + H2O (R01082, EC 4.2.1.2). Catalysed by fumarate hydratase D: SeHA_C1522; fumarate hydratase, class I: SeHA_C1636, SeHA_C4646; fumarate hydratase subunit alpha: SeHA_C0889; fumarate hydratase, class II: fumC (SeHA_C1637).
(10) (S)-Malate <=> Oxaloacetate. (S)-Malate + NAD+ <=> Oxaloacetate + NADH + H+ (R00342, EC 1.1.1.37). Catalysed by malate dehydrogenase: mdh (SeHA_C3657).

Pyruvate oxidation, pyruvate => acetyl-CoA (module M00307, complete in this genome)
(1) Pyruvate + Thiamin diphosphate => 2-(alpha-Hydroxyethyl)thiamine diphosphate. Pyruvate + Thiamin diphosphate <=> 2-(alpha-Hydroxyethyl)thiamine diphosphate + CO2 (R00014, EC 1.2.4.1). Catalysed by pyruvate dehydrogenase E1 component: aceE (SeHA_C0166).
(2) 2-(alpha-Hydroxyethyl)thiamine diphosphate + Enzyme N6-(lipoyl)lysine <=> [Dihydrolipoyllysine-residue acetyltransferase] S-acetyldihydrolipoyllysine + Thiamin diphosphate (R03270, EC 1.2.4.1). Catalysed by pyruvate dehydrogenase E1 component: aceE.
(3) [Dihydrolipoyllysine-residue acetyltransferase] S-acetyldihydrolipoyllysine <=> Acetyl-CoA + Enzyme N6-(dihydrolipoyl)lysine. Acetyl-CoA + Enzyme N6-(dihydrolipoyl)lysine <=> CoA + [Dihydrolipoyllysine-residue acetyltransferase] S-acetyldihydrolipoyllysine (R02569, EC 2.3.1.12). Catalysed by pyruvate dehydrogenase E2 component (dihydrolipoyllysine-residue acetyltransferase): aceF (SeHA_C0167).
  Alternative to steps 1-3: Pyruvate => Acetyl-CoA. Pyruvate + CoA + NAD+ <=> Acetyl-CoA + CO2 + NADH + H+ (R00209, EC 1.2.1.104). Catalysed by pyruvate dehydrogenase E1 component: aceE; dihydrolipoyl dehydrogenase: lpdA; pyruvate dehydrogenase E2 component (dihydrolipoyllysine-residue acetyltransferase): aceF. Alternatively: 2 Reduced ferredoxin + Acetyl-CoA + CO2 + 2 H+ <=> 2 Oxidized ferredoxin + Pyruvate + CoA (R01196, EC 1.2.7.1). Catalysed by pyruvate-ferredoxin/flavodoxin oxidoreductase: nifJ (SeHA_C1831). Alternatively: Pyruvate + CoA + Oxidized flavodoxin <=> Acetyl-CoA + CO2 + Reduced flavodoxin (R10866, EC 1.2.8.1). Catalysed by pyruvate-ferredoxin/flavodoxin oxidoreductase: nifJ.
(4) Enzyme N6-(dihydrolipoyl)lysine <=> Enzyme N6-(lipoyl)lysine. Reaction R07618 (lpdA), as in step 6 of module M00009.

Further reactions
  Oxaloacetate => Phosphoenolpyruvate. ATP + Oxaloacetate <=> ADP + Phosphoenolpyruvate + CO2 (R00341, EC 4.1.1.49). Catalysed by phosphoenolpyruvate carboxykinase (ATP): pckA (SeHA_C3807).

Compounds on the reference map, across all species
Pyruvate; Acetyl-CoA; 2-Oxoglutarate; Oxaloacetate; Succinate; Thiamin diphosphate; Phosphoenolpyruvate; Succinyl-CoA; Fumarate; (S)-Malate; Citrate; Isocitrate; cis-Aconitate; 2-(alpha-Hydroxyethyl)thiamine diphosphate; Oxalosuccinate; 3-Carboxy-1-hydroxypropyl-ThPP; Enzyme N6-(lipoyl)lysine; Enzyme N6-(dihydrolipoyl)lysine; [Dihydrolipoyllysine-residue succinyltransferase] S-succinyldihydrolipoyllysine; [Dihydrolipoyllysine-residue acetyltransferase] S-acetyldihydrolipoyllysine

Modules complete in this genome
  Citrate cycle, first carbon oxidation, oxaloacetate => 2-oxoglutarate (M00010)
  Citrate cycle, second carbon oxidation, 2-oxoglutarate => oxaloacetate (M00011)
  Gluconeogenesis, oxaloacetate => fructose-6P (M00003)
  Citrate cycle (TCA cycle, Krebs cycle) (M00009)
  Pyruvate oxidation, pyruvate => acetyl-CoA (M00307)
  Methylcitrate cycle (M00982)

Related pathways
  Glycolysis / Gluconeogenesis; Ascorbate and aldarate metabolism; Fatty acid biosynthesis; Fatty acid degradation; Oxidative phosphorylation; Arginine biosynthesis; Alanine, aspartate and glutamate metabolism; Valine, leucine and isoleucine degradation; Tyrosine metabolism; D-Amino acid metabolism; Glyoxylate and dicarboxylate metabolism
